One subsystem of AGORA 1.03 Paenibacillus alvei DSM 29, a genome-scale metabolic model of Paenibacillus alvei DSM 29: 34 reactions and 50 genes.

1. 6-phospho-beta-glucosidase, EC 3.2.1.86
   H2O + Salicin 6-phosphate -> 2-(Hydroxymethyl)phenol + D-Glucose 6-phosphate  (cytosol)
   Genes: g.25496.CDS.550 or g.25496.CDS.398

2. alpha-D-Glucose 6-phosphate ketol-isomerase, EC 5.1.3.15, 5.3.1.9
   D-Glucose 6-phosphate <-> beta-D-glucose 6-phosphate  (cytosol)
   Genes: g.25496.CDS.4517

3. beta-D-Glucose 6-phosphate ketol-isomerase, EC 5.3.1.9
   beta-D-glucose 6-phosphate <-> D-Fructose 6-phosphate  (cytosol)
   Genes: g.25496.CDS.4517

4. Phosphofructokinase, EC 2.7.1.11
   ATP + D-Fructose 6-phosphate -> ADP + D-Fructose 1,6-bisphosphate + H+  (cytosol)
   Genes: 1206781.3.peg.2330

5. Fructose-Bisphosphate Aldolase, EC 4.1.2.13
   D-Fructose 1,6-bisphosphate <-> Dihydroxyacetone phosphate + Glyceraldehyde 3-phosphate  (cytosol)
   Genes: 1206781.3.peg.2140 or 1206781.3.peg.421 or 1206781.3.peg.4331 or 1206781.3.peg.4332

6. Triose-Phosphate Isomerase, EC 5.3.1.1
   Dihydroxyacetone phosphate <-> Glyceraldehyde 3-phosphate  (cytosol)
   Genes: 1206781.3.peg.2201

7. Glyceraldehyde-3-Phosphate Dehydrogenase, EC 1.2.1.12, 1.2.1.59
   Glyceraldehyde 3-phosphate + NAD+ + phosphate <-> 3-Phospho-D-glyceroyl phosphate + H+ + NADH  (cytosol)
   Genes: 1206781.3.peg.2199 or 1206781.3.peg.4879

8. Diphosphoglyceromutase, EC 5.4.2.4
   3-Phospho-D-glyceroyl phosphate <-> 2,3-bisphosphonato-D-glycerate(5-) + H+  (cytosol)
   Genes: g.25496.CDS.434 or g.25496.CDS.3019

9. Phosphoglycerate Kinase, EC 2.7.2.3
   3-Phospho-D-glycerate + ATP <-> 3-Phospho-D-glyceroyl phosphate + ADP  (cytosol)
   Genes: 1206781.3.peg.2200

10. Fructose-Bisphosphatase, EC 3.1.3.11
   D-Fructose 1,6-bisphosphate + H2O -> D-Fructose 6-phosphate + phosphate  (cytosol)
   Genes: 1206781.3.peg.3181 or 1206781.3.peg.4884

11. Glucose-6-Phosphate Isomerase, EC 5.3.1.9
   D-Glucose 6-phosphate <-> D-Fructose 6-phosphate  (cytosol)
   Genes: 1206781.3.peg.4093

12. Phosphoglucomutase, EC 5.4.2.2, 5.4.2.5, 5.4.2.8
   D-Glucose 1-phosphate <-> D-Glucose 6-phosphate  (cytosol)

13. Salicin 6 phosphate glucohydrolase
   H2O + Salicin 6-phosphate -> 2-(Hydroxymethyl)phenol + beta-D-glucose 6-phosphate  (cytosol)
   Genes: (g.25496.CDS.398 or g.25496.CDS.550) or (g.25496.CDS.398 or g.25496.CDS.550)

14. Arbutin 6-phosphate glucohydrolase, EC 3.2.1.86
   Arbutin 6-phosphate + H2O -> D-Glucose 6-phosphate + Hydroquinone  (cytosol)
   Genes: g.25496.CDS.398 or g.25496.CDS.550

15. Arbutin 6-phosphate glucohydrolase
   Arbutin 6-phosphate + H2O -> beta-D-glucose 6-phosphate + Hydroquinone  (cytosol)
   Genes: (g.25496.CDS.550 or g.25496.CDS.398) or (g.25496.CDS.398 or g.25496.CDS.550)

16. alcohol dehydrogenase (ethanol), EC 1.1.1.1, 1.1.1.71
   ethanol + NAD+ <-> acetaldehyde + H+ + NADH  (cytosol)
   Genes: (g.25496.CDS.4900 or g.25496.CDS.267 or g.25496.CDS.4323 or g.25496.CDS.2826 or g.25496.CDS.2430) or (g.25496.CDS.4323 or g.25496.CDS.2430 or g.25496.CDS.2826 or g.25496.CDS.4900 or g.25496.CDS.267)

17. Aldehyde Dehydrogenase (Acetaldehyde, NAD), EC 1.2.1.3, 1.2.1.5
   acetaldehyde + H2O + NAD+ -> acetate + 2 H+ + NADH  (cytosol)
   Genes: g.25496.CDS.5665 or g.25496.CDS.3229 or g.25496.CDS.514 or g.25496.CDS.56 or g.25496.CDS.41

18. Acetyl Coenzyme A Synthetase, EC 6.2.1.1
   acetate + ATP + CoA -> Acetyl-CoA + AMP + Diphosphate  (cytosol)
   Genes: 1206781.3.peg.480

19. pyruvate dehydrogenase (dihydrolipoamide) reversible, EC 2.3.1.12, 2.3.1.168
   S-Acetyldihydrolipoamide + CoA <-> Acetyl-CoA + dihydrolipoamide  (cytosol)
   Genes: g.25496.CDS.4750

20. pyruvate dehydrogenase (dihydrolipoamide dehydrogenase)
   dihydrolipoamide + NAD+ -> H+ + lipoamide + NADH  (cytosol)
   Genes: (g.25496.CDS.3131 or g.25496.CDS.2613) or g.25496.CDS.4962

21. pyruvate dehydrogenase (lipoamide), EC 1.2.4.1
   H+ + lipoamide + pyruvate -> S-Acetyldihydrolipoamide + CO2  (cytosol)

22. 6-phospho-beta-glucosidase
   6-Phospho-beta-D-glucosyl-(1,4)-D-glucose + H2O -> D-Glucose 6-phosphate + D-glucose  (cytosol)
   Genes: (g.25496.CDS.398 or g.25496.CDS.550) or (g.25496.CDS.398 or g.25496.CDS.550)

23. Hexokinase (D-Glucose:ATP), EC 2.7.1.1, 2.7.1.2
   ATP + D-glucose -> ADP + D-Glucose 6-phosphate + H+  (cytosol)
   Genes: 1206781.3.peg.1105 or 1206781.3.peg.2179

24. Enolase, EC 4.2.1.11
   D-Glycerate 2-phosphate <-> H2O + Phosphoenolpyruvate  (cytosol)
   Genes: 1206781.3.peg.2203

25. Pyruvate Kinase, EC 2.7.1.40
   ADP + H+ + Phosphoenolpyruvate -> ATP + pyruvate  (cytosol)
   Genes: g.25496.CDS.6486

26. L-Lactate Dehydrogenase, EC 1.1.1.27
   (S)-lactate + NAD+ <-> H+ + NADH + pyruvate  (cytosol)
   Genes: g.25496.CDS.5360 or g.25496.CDS.5360

27. Pyruvate,phosphate dikinase., EC 2.7.9.1
   ATP + phosphate + pyruvate -> AMP + H+ + Phosphoenolpyruvate + Diphosphate  (cytosol)
   Genes: g.25496.CDS.4020

28. phosphoenolpyruvate synthase, EC 2.7.9.2
   ATP + H2O + pyruvate -> AMP + 2 H+ + Phosphoenolpyruvate + phosphate  (cytosol)
   Genes: g.25496.CDS.5289 or g.25496.CDS.5222 or g.25496.CDS.5646

29. fructose-1-phosphate kinase, EC 2.7.1.56
   ATP + D-Fructose 1-phosphate -> ADP + D-Fructose 1,6-bisphosphate + H+  (cytosol)
   Genes: g.25496.CDS.3155

30. fructose-1-phosphatase
   D-Fructose 1-phosphate + H2O -> D-Fructose + phosphate  (cytosol)
   Genes: g.25496.CDS.2120

31. ATPD-glucose 6-phosphotransferase
   ATP + beta D-glucose -> ADP + beta-D-glucose 6-phosphate + H+  (cytosol)
   Genes: g.25496.CDS.1158 or g.25496.CDS.2743

32. Phosphoenolpyruvate Carboxykinase (GTP)
   GTP + Oxaloacetate -> CO2 + GDP + Phosphoenolpyruvate  (cytosol)
   Genes: g.25496.CDS.3724

33. Phosphofructokinase, EC 2.7.1.11, 2.7.1.144, 2.7.1.56
   ATP + D-Tagatose 6-phosphate -> ADP + H+ + D-Tagatose 1,6-biphosphate  (cytosol)
   Genes: g.25496.CDS.2323 or g.25496.CDS.3155

34. Phosphoglycerate Mutase, EC 5.4.2.1, 5.4.2.11, 5.4.2.12
   D-Glycerate 2-phosphate <-> 3-Phospho-D-glycerate  (cytosol)
   Genes: 1206781.3.peg.2202 or 1206781.3.peg.4440 or 1206781.3.peg.4589

Subsystem: Glycolysis/gluconeogenesis